Lactobacillus casei strain N87 (Tjmoutinho/Lactobacillus): Atrazine degradation
Organism: Lacticaseibacillus casei
4 reactions and 2 genes.
The model file names no subsystems; reactions are grouped by the subsystem or pathway that their identifiers have in BiGG, VMH, KEGG or MetaCyc, so a group may be only a fragment of its pathway.

1. rxn04779, EC 3.5.4.-
   H2O + H+ + Cyromazine ⇌ NH3 + N-Cyclopropylammeline  (cytosol)
   Genes: 1582__SBML_DOT.SBML_DOT__peg_._2777

2. rxn04780, EC 3.5.4.-
   H2O + H+ + N-Cyclopropylammeline ⇌ NH3 + N-Cyclopropylammelide  (cytosol)
   Genes: 1582__SBML_DOT.SBML_DOT__peg_._2777

3. rxn04781, EC 3.5.4.-
   H2O + H+ + N-Cyclopropylammelide ⇌ Cyanuric acid + Cyclopropylamine  (cytosol)
   Genes: 1582__SBML_DOT.SBML_DOT__peg_._2777

4. biuret amidohydrolase, EC 3.5.1.84
   H2O + Biuret ⇌ NH3 + Allophanate  (cytosol)
   Genes: 1582__SBML_DOT.SBML_DOT__peg_._2592